Lipopolysaccharide biosynthesis in an organism or community that the file does not name
Subsystem of bin61.mdl (vicru93/Community-scale-metabolic-modelling-in-AD), a genome-scale metabolic model of an organism or community that the file does not name. It holds 12 reactions and 2 genes.
The model file names no subsystems; reactions are grouped by the subsystem or pathway that their identifiers have in BiGG, VMH, KEGG or MetaCyc, so a group may be only a fragment of its pathway.

reaction | equation | compartment | EC | gene rule | PMID
rxn06729_c0: (R)-3-Hydroxytetradecanoly-[acyl-carrier-protein]:UDP-N-acetyl-glucosamine 3-O-(3-hydroxytetradecanoyl)transferase | UDP-N-acetylglucosamine + H+ + HMA → UDP-3-O-(beta-hydroxymyristoyl)-N-acetylglucosamine + ACP | cytosol | 2.3.1.129 | bin61.fa_assembly.RAST.CDS.10 and bin61.fa_assembly.RAST.CDS.10_mRNA | -
rxn03146_c0: UDP-3-O-[(3R)-3-hydroxymyristoyl]-N-acetylglucosamine amidohydrolase | H2O + UDP-3-O-(beta-hydroxymyristoyl)-N-acetylglucosamine → Acetate + UDP-3-O-(beta-hydroxymyristoyl)-D-glucosamine | cytosol | 3.5.1.108 | - | -
rxn06723_c0: (3R)-3-hydroxymyristoyl-[acyl-carrier protein]:UDP-3-O-[(3R)-3-hydroxymyristoyl]-alpha-D-glucosamine N-acetyltransferase | UDP-3-O-(beta-hydroxymyristoyl)-D-glucosamine + HMA → UDP-2,3-bis(3-hydroxytetradecanoyl)glucosamine + ACP | cytosol | 2.3.1.191 | - | -
rxn03159_c0: UDP-2,3-bis(3-hydroxytetradecanoyl)glucosamine:2,3-bis-(3-hydroxytetradecanoyl)-alpha-D-glucosaminyl-1-phosphate 2,3-bis(3-hydroxytetradecanoyl)-glucosaminyltransferase | UDP-2,3-bis(3-hydroxytetradecanoyl)glucosamine + Lipid X → UDP + Lipid A disaccharide | cytosol | 2.4.1.182 | - | -
rxn03181_c0: ATP:2,3,2',3'-tetrakis(3-hydroxytetradecanoyl)-D-glucosaminyl-beta-D-1,6-glucosaminyl-alpha-phosphate 4-O'-phosphotransferase | Lipid A disaccharide + ATP → Lipid IV(A) + ADP + H+ | cytosol | 2.7.1.130 | - | -
rxn03182_c0: CMP-3-deoxy-D-manno-oct-2-ulosonate:lipid IVA 3-deoxy-D-manno-oct-2-ulosonate transferase | CMP-KDO + Lipid IV(A) → CMP + H+ + KDO-lipid IV(A) | cytosol | 2.4.99.12 | - | -
rxn03439_c0: CMP-3-deoxy-D-manno-oct-2-ulosonate:(KDO)-lipid IVA 3-deoxy-D-manno-oct-2-ulosonate transferase | KDO-lipid IV(A) + CMP-KDO → CMP + H+ + kdo2-lipid iva | cytosol | 2.4.99.13 | - | -
rxn06865_c0: Endotoxin Synthesis (lauroyl transferase) | kdo2-lipid iva + Dodecanoyl-ACP → Lauroyl-KDO2-lipid IV(A) + ACP | cytosol | 2.3.1.-, 2.3.1.241 | - | -
rxn03130_c0: UDP-2,3-bis[(3R)-3-hydroxymyristoyl]-alpha-D-glucosamine 2,3-bis[(3R)-3-hydroxymyristoyl]-beta-D-glucosaminyl 1-phosphate phosphohydrolase | H2O + UDP-2,3-bis(3-hydroxytetradecanoyl)glucosamine → 2 H+ + UMP + Lipid X | cytosol | 3.6.1.54 | - | -
rxn02331_c0: phosphoenolpyruvate:D-arabinose-5-phosphate C-(1-carboxyvinyl)transferase (phosphate-hydrolysing, 2-carboxy-2-oxoethyl-forming) | H2O + Phosphoenolpyruvate + D-Arabinose5-phosphate → 3-Deoxy-D-manno-octulosonate8-phosphate + Phosphate | cytosol | 2.5.1.55, 4.1.2.16 | - | -
rxn02404_c0: 3-Deoxy-D-manno-octulosonate-8-phosphate 8-phosphohydrolase | H2O + 3-Deoxy-D-manno-octulosonate8-phosphate → KDO + Phosphate | cytosol | 3.1.3.45 | - | -
rxn02405_c0: CTP:3-deoxy-D-manno-octulosonate cytidylyltransferase | CTP + KDO → CMP-KDO + PPi + H+ | cytosol | 2.7.7.38 | - | -